AGORA2 Enterococcus faecalis UAA823: Reactions with no subsystem
Organism: Enterococcus faecalis UAA823
11 reactions and 10 genes.

1. ATP synthase (four protons for one ATP), EC 3.6.3.14
   ADP [cytosol] + 4 H+ [extracellular space] + phosphate [cytosol] -> ATP [cytosol] + H2O [cytosol] + 3 H+ [cytosol]
   Genes: unknown gene and SC9_RS18200 and SC9_RS18205 and unknown gene and SC9_RS18220 and unknown gene and SC9_RS18210 and unknown gene and SC9_RS18215

2. cytochrome oxidase bd (ubiquinol-8: 2 protons), EC 1.10.3.14
   2 H+ [cytosol] + 0.5 O2 [cytosol] + Ubiquinol-8 [cytosol] -> H2O [cytosol] + 2 H+ [extracellular space] + Ubiquinone-8 [cytosol]
   Genes: 1157370.3.2045.peg or 1157370.3.2046.peg

3. frdo, EC 1.18.1.2
   Reduced ferredoxin + NADP+ -> Oxidized ferredoxin + H+ + NADPH  (cytosol)

4. hydrogenase (ubiquinone-8: 2 protons), EC 1.12.99.6
   Hydrogen [cytosol] + 2 H+ [cytosol] + Ubiquinone-8 [cytosol] -> 2 H+ [extracellular space] + Ubiquinol-8 [cytosol]
   Genes: unknown genes and SC9_RS16305

5. NADH dehydrogenase (ubiquinone-8 ), EC 1.6.5.3
   H+ + NADH + Ubiquinone-8 -> NAD+ + Ubiquinol-8  (cytosol)
   Genes: SC9_RS07860 or SC9_RS16275

6. cytochrome oxidase bd (menaquinol-8: 2 protons), EC 1.10.3.12
   2 H+ [cytosol] + Menaquinol 8 [cytosol] + 0.5 O2 [cytosol] -> H2O [cytosol] + 2 H+ [extracellular space] + Menaquinone 8 [cytosol]
   Genes: 1157370.3.2045.peg or 1157370.3.2046.peg

7. NADH dehydrogenase (menaquinone-8 & 0 protons), EC 1.6.5.3
   H+ + Menaquinone 8 + NADH -> Menaquinol 8 + NAD+  (cytosol)
   Genes: SC9_RS07860 or SC9_RS16275

8. Trimethylamine N-oxide reductase (menaquinol 8), EC 1.6.6.9
   H+ + Menaquinol 8 + Trimethylamine N-oxide -> H2O + Menaquinone 8 + trimethylamine  (cytosol)

9. bio1
   0.0079397 10-Formyltetrahydrofolate + 0.0079397 2-Demethylmenaquinone 8 + 0.0079397 5-Methyltetrahydrofolate + 0.0079397 acyl carrier protein + 0.0018061 Peptidoglycan polymer (n subunits) + 0.0079397 Adenosylcobalamin + 0.0018061 Anteisoheptadecanoyllipoteichoic acid (n=24), linked, unsubstituted + 0.0018061 Anteisoheptadecanoyllipoteichoic acid (n=24), linked, N-acetyl-D-glucosamine + 0.0018061 Anteisoheptadecanoyllipoteichoic acid (n=24), linked, D-alanine substituted + 0.0018061 Anteisoheptadecanoyllipoteichoic acid (n=24), linked, glucose substituted + 0.26756 L-alanine + 0.0079397 S-Adenosyl-L-methionine + 0.1934 L-arginine + 0.14833 L-asparagine + 0.14833 L-aspartate + 41.2914 ATP + 0.0079397 calcium(2+) + 0.0079397 Chloride + 0.0085871 cardiolipin (tetraoctadecanoyl, n-C18:0) + 0.0085871 cardiolipin (14-methyl-hexadecanoyl, anteiso-C17) + 0.0085871 cardiolipin (15-methyl-hexadecanoyl, iso-C17) + 0.0079397 CoA + 0.0079397 Co2+ + 0.026124 CTP + 0.0079397 Cu2+ + 0.056954 L-cysteine + 0.016717 dATP + 0.010159 dCTP + 0.010159 dGTP + DNA replication + 0.016717 dTTP + 0.0079397 FAD + 0.0079397 Fe2+ + 0.0079397 Fe3+ + 0.261 L-glutamine + 0.261 L-glutamate + 0.40933 Glycine + 0.0018061 glycerol teichoic acid (n=45), linked, unsubstituted + 0.0018061 glycerol teichoic acid (n=45), linked, D-ala substituted + 0.0018061 glycerol teichoic acid (n=45), linked, glucose substituted + 0.0079397 Reduced glutathione + 0.042403 GTP + 41.257 H+ + 0.081948 L-histidine + 0.0018061 Isoheptadecanoyllipoteichoic acid (n=24), linked, unsubstituted + 0.0018061 Isoheptadecanoyllipoteichoic acid (n=24), linked, N-acetyl-D-glucosamine + 0.0018061 Isoheptadecanoyllipoteichoic acid (n=24), linked, D-alanine substituted + 0.0018061 Isoheptadecanoyllipoteichoic acid (n=24), linked, glucose substituted + 0.27043 L-isoleucine + 0.0079397 potassium + 0.34746 L-leucine + 0.3237 L-lysine + 0.1135 L-methionine + 0.0079397 magnesium + 0.0079397 Mn2+ + 0.0079397 Menaquinone 8 + 0.0079397 NAD+ + 0.0079397 NADP+ + 0.0085871 phosphatidylethanolamine (dioctadecanoyl, n-C18:0) + 0.0085871 Phosphatidylethanolamine (14-methyl-hexadecanoyl, anteiso-C17) + 0.0085871 Phosphatidylethanolamine (15-methyl-hexadecanoyl, iso-C17) + 0.0085871 Phosphatidylglycerol (dioctadecanoyl, n-C18:0) + 0.0085871 Phosphatidylglycerol (14-methyl-hexadecanoyl, anteiso-C17) + 0.0085871 Phosphatidylglycerol (15-methyl-hexadecanoyl, iso-C17) + 0.17619 L-phenylalanine + 0.0079397 Protoheme + 0.16103 L-proline + Protein biosynthesis + 0.0079397 Putrescine + 0.0079397 Pyridoxal 5-phosphate + 0.0079397 Ubiquinone-8 + 0.0079397 Riboflavin + RNA transcription + 0.21675 L-serine + 0.0079397 Siroheme + 0.0079397 sulfate + 0.0079397 Spermidine + 0.0018061 Stearoyllipoteichoic acid (n=24), linked, unsubstituted + 0.0018061 Stearoyllipoteichoic acid (n=24), linked, N-acetyl-D-glucosamine + 0.0018061 Stearoyllipoteichoic acid (n=24), linked, D-alanine substituted + 0.0018061 Stearoyllipoteichoic acid (n=24), linked, glucose substituted + 0.0018061 minor teichoic acid (acetylgalactosamine glucose phosphate, n=30) + 0.0079397 5,6,7,8-Tetrahydrofolate + 0.0079397 Thiamine diphosphate + 0.18684 L-threonine + 0.054496 L-tryptophan + 0.11104 L-tyrosine + 0.0018061 Undecaprenyl diphosphate + 0.028225 UTP + 0.30772 L-valine + 0.0079397 Zinc -> 0.0072242 Peptidoglycan polymer (n-1 subunits) + 41.257 ADP + 0.0079397 apoprotein + Produced biomass + 0.0079397 Cobinamide + 0.0079397 5,6-Dimethylbenzimidazole + 45.354 H2O + 41.2491 phosphate + 0.1849 Diphosphate  (cytosol)

10. NADH dehydrogenase (demethylmenaquinone-8 & 0 protons), EC 1.6.5.3
   2-Demethylmenaquinone 8 + H+ + NADH -> 2-Demethylmenaquinol 8 + NAD+  (cytosol)
   Genes: SC9_RS07860 or SC9_RS16275

11. Trimethylamine N-oxide reductase (demethylmenaquinol 8), EC 1.6.6.9
   2-Demethylmenaquinol 8 + H+ + Trimethylamine N-oxide -> 2-Demethylmenaquinone 8 + H2O + trimethylamine  (cytosol)

Genes: SC9_RS18200, SC9_RS18205, SC9_RS18220, SC9_RS18210, SC9_RS18215, 1157370.3.2045.peg, 1157370.3.2046.peg, SC9_RS16305, SC9_RS07860, SC9_RS16275